One subsystem of 888050.3 (emmamglass/ProbioticsAndWomensHealth), a genome-scale metabolic model of Schaalia cardiffensis F0333: 33 reactions and 9 genes.
The model file names no subsystems; reactions are grouped by the subsystem or pathway that their identifiers have in BiGG, VMH, KEGG or MetaCyc, so a group may be only a fragment of its pathway.
The model names genes by KEGG entries, such as amy:ADJ76_04425. These are probably homologs, not this organism's own genes.

1. Acyl-Coenzyme A Ligase, EC 6.2.1.3
   CoA + Palmitate + ATP => PPi + AMP + Palmitoyl-CoA + H+  (cytosol)
   Genes: amy:ADJ76_04425 or soo:FBF35_05545 or soo:FBF35_05005 or rca:Rcas_1775 or sdv:BN159_1255 or amy:ADJ76_02025 or soo:FBF35_05540

2. ACCOACr, EC 6.4.1.2
   ATP + Acetyl-CoA + H2CO3 => Malonyl-CoA + ADP + Phosphate + H+  (cytosol)
   Genes: flh:EJ997_08735

3. FabD, EC 2.3.1.39, 2.3.1.85, 2.3.1.86
   H+ + Malonyl-CoA + ACP <=> CoA + Malonyl-acyl-carrierprotein-  (cytosol)
   Genes: soo:FBF35_04415

4. 3-oxoacyl-[acyl-carrier-protein] synthase, EC 2.3.1.179, 2.3.1.180, 2.3.1.41
   Myristoyl-ACP + Malonyl-acyl-carrierprotein- <=> 3-oxohexadecanoyl-acp + CO2 + ACP  (cytosol)
   Genes: soo:FBF35_04415

5. (3R)-3-Hydroxypalmitoyl-[acyl-carrier-protein]:NADP+ oxidoreductase, EC 1.1.1.100, 2.3.1.85, 2.3.1.86
   R-3-hydroxypalmitoyl-acyl-carrierprotein- + NADP + 2 H+ <=> NADPH + 3-oxohexadecanoyl-acp  (cytosol)
   Genes: soo:FBF35_04415

6. Acetoacetyl-[Acyl-Carrier Protein] Synthase, EC 2.3.1.179, 2.3.1.180, 2.3.1.41
   Acetyl-ACP + Malonyl-acyl-carrierprotein- <=> Acetoacetyl-ACP + CO2 + ACP  (cytosol)
   Genes: soo:FBF35_04415

7. (3R)-3-Hydroxybutanoyl-[acyl-carrier protein]:NADP+ oxidoreductase, EC 1.1.1.100, 2.3.1.85, 2.3.1.86
   (R)-3-Hydroxybutanoyl-[acyl-carrier protein] + NADP <=> NADPH + Acetoacetyl-ACP  (cytosol)
   Genes: soo:FBF35_04415

8. 3-Oxoacyl-[Acyl-Carrier-Protein] Synthase Homolog, EC 2.3.1.-, 2.3.1.179, 2.3.1.41
   hexadecanoyl-acp + H+ + Malonyl-acyl-carrierprotein- <=> 3-Oxostearoyl-[acp] + CO2 + ACP  (cytosol)
   Genes: soo:FBF35_04415

9. Beta-Ketoacyl-Acp Synthetase, EC 2.3.1.179, 2.3.1.180, 2.3.1.41
   Dodecanoyl-ACP + Malonyl-acyl-carrierprotein- <=> CO2 + 3-oxotetradecanoyl-acp + ACP  (cytosol)
   Genes: soo:FBF35_04415

10. 3-Oxo-Meristoyl-[Acyl-Carrier Protein] Reductase, EC 1.1.1.100, 2.3.1.85, 2.3.1.86
   HMA + NADP <=> 3-oxotetradecanoyl-acp + NADPH  (cytosol)
   Genes: soo:FBF35_04415

11. 3-oxo-dodecanoyl-[acyl-carrier protein] synthase, EC 2.3.1.179, 2.3.1.180, 2.3.1.41
   Decanoyl-ACP + Malonyl-acyl-carrierprotein- <=> CO2 + 3-oxododecanoyl-acp + ACP  (cytosol)
   Genes: soo:FBF35_04415

12. 3-Oxo-Dodecanoyl-[Acyl-Carrier Protein] Reductase, EC 1.1.1.100, 2.3.1.85, 2.3.1.86
   D-3-Hydroxydodecanoyl-[acp] + NADP <=> 3-oxododecanoyl-acp + NADPH  (cytosol)
   Genes: soo:FBF35_04415

13. 3-oxo-decanoyl-[acyl-carrier protein] synthase, EC 2.3.1.179, 2.3.1.180, 2.3.1.41
   Octanoyl-ACP + Malonyl-acyl-carrierprotein- <=> 3-oxodecanoyl-acp + CO2 + ACP  (cytosol)
   Genes: soo:FBF35_04415

14. (3R)-3-Hydroxydecanoyl-[acyl-carrier-protein]:NADP+ oxidoreductase, EC 1.1.1.100, 2.3.1.85, 2.3.1.86
   (R)-3-Hydroxydecanoyl-[acyl-carrier protein] + NADP <=> NADPH + H+ + 3-oxodecanoyl-acp  (cytosol)
   Genes: soo:FBF35_04415

15. 3-oxoacyl-[acyl-carrier-protein] synthase III, beta-ketoacyl-ACP synthase III / 3-ketoacyl-acyl carrier protein synthase III (KAS III), EC 2.3.1.179, 2.3.1.180, 2.3.1.38
   Acetyl-CoA + ACP <=> CoA + Acetyl-ACP  (cytosol)
   Genes: soo:FBF35_04415

16. 3-oxo-hexanoyl-[acyl-carrier protein] synthase, EC 2.3.1.179, 2.3.1.180, 2.3.1.41
   Butyryl-ACP + Malonyl-acyl-carrierprotein- <=> 3-Oxohexanoyl-[acp] + CO2 + ACP  (cytosol)
   Genes: soo:FBF35_04415

17. 3-Hydroxyhexanoyl-[Acyl-Carrier Protein] Reductase, EC 1.1.1.100, 2.3.1.85, 2.3.1.86
   NADP + D-3-Hydroxyhexanoyl-[acp] <=> NADPH + 3-Oxohexanoyl-[acp]  (cytosol)
   Genes: soo:FBF35_04415

18. 3-oxo-octanoyl-[acyl-carrier protein] synthase, EC 2.3.1.179, 2.3.1.180, 2.3.1.41
   H+ + Hexanoyl-ACP + Malonyl-acyl-carrierprotein- <=> CO2 + 3-oxooctanoyl-acp + ACP  (cytosol)
   Genes: soo:FBF35_04415

19. (3R)-3-Hydroxyoctanoyl-[acyl-carrier-protein]:NADP+ oxidoreductase, EC 1.1.1.100, 2.3.1.85, 2.3.1.86
   (R)-3-Hydroxyoctanoyl-[acyl-carrier protein] + NADP <=> 3-oxooctanoyl-acp + NADPH + H+  (cytosol)
   Genes: soo:FBF35_04415

20. Trans Dodec-2-Enoyl-[Acp] Reductase, EC 1.3.1.9, 2.3.1.86
   Dodecanoyl-ACP + NAD <=> (2E)-Dodecenoyl-[acp] + NADH + 2 H+  (cytosol)
   Genes: soo:FBF35_04415

21. Fatty-Acid Synthase, EC 2.3.1.85, 2.3.1.86, 4.2.1.58
   D-3-Hydroxydodecanoyl-[acp] <=> H2O + (2E)-Dodecenoyl-[acp]  (cytosol)
   Genes: soo:FBF35_04415

22. 2enoyl-acp reductase (c10:0), EC 1.3.1.9, 2.3.1.86
   Decanoyl-ACP + NAD <=> (2E)-Decenoyl-[acp] + NADH + 2 H+  (cytosol)
   Genes: soo:FBF35_04415

23. Fatty-Acid Synthase, EC 2.3.1.85, 2.3.1.86, 4.2.1.58
   (R)-3-Hydroxydecanoyl-[acyl-carrier protein] <=> H2O + H+ + (2E)-Decenoyl-[acp]  (cytosol)
   Genes: soo:FBF35_04415

24. Fatty-Acid Synthase, EC 2.3.1.85, 2.3.1.86, 4.2.1.58
   (R)-3-Hydroxyoctanoyl-[acyl-carrier protein] <=> (2E)-Octenoyl-[acp] + H2O  (cytosol)
   Genes: soo:FBF35_04415

25. Trans Oct-2-Enoyl-[Acp] Reductase, EC 1.3.1.9, 2.3.1.86
   NAD + Octanoyl-ACP <=> NADH + H+ + (2E)-Octenoyl-[acp]  (cytosol)
   Genes: soo:FBF35_04415

26. Fatty-Acid Synthase, EC 2.3.1.85, 2.3.1.86, 4.2.1.59
   HMA <=> (2E)-Tetradecenoyl-[acp] + H2O  (cytosol)
   Genes: soo:FBF35_04415

27. C-acyltransferase(decarboxylating, oxoacyl- and enoyl-reducing), EC 1.3.1.9, 2.3.1.86
   NAD + Myristoyl-ACP <=> NADH + 2 H+ + (2E)-Tetradecenoyl-[acp]  (cytosol)
   Genes: soo:FBF35_04415

28. 2enoyl-acp reductase (c16:0), EC 1.3.1.9, 2.3.1.86
   NAD + hexadecanoyl-acp <=> (2E)-Hexadecenoyl-[acp] + NADH + H+  (cytosol)
   Genes: soo:FBF35_04415

29. Fatty-Acid Synthase, EC 2.3.1.85, 2.3.1.86, 4.2.1.61
   2 H+ + R-3-hydroxypalmitoyl-acyl-carrierprotein- <=> H2O + (2E)-Hexadecenoyl-[acp]  (cytosol)
   Genes: soo:FBF35_04415

30. Trans Hex-2-Enoyl-[Acp]-Reductase, EC 1.3.1.9, 2.3.1.86
   Hexanoyl-ACP + NAD <=> (2E)-Hexenoyl-[acp] + NADH + H+  (cytosol)
   Genes: soo:FBF35_04415

31. Fatty-Acid Synthase, EC 2.3.1.85, 2.3.1.86, 4.2.1.58
   D-3-Hydroxyhexanoyl-[acp] <=> H2O + (2E)-Hexenoyl-[acp]  (cytosol)
   Genes: soo:FBF35_04415

32. 2enoyl-acp reductase (c4:0), EC 1.3.1.9, 2.3.1.86
   Butyryl-ACP + NAD <=> But-2-enoyl-[acyl-carrier protein] + NADH + 2 H+  (cytosol)
   Genes: soo:FBF35_04415

33. Crotonoyl-[Acyl-Carrier-Protein] Hydratase, EC 4.2.1.58
   (R)-3-Hydroxybutanoyl-[acyl-carrier protein] <=> H2O + But-2-enoyl-[acyl-carrier protein]  (cytosol)
   Genes: soo:FBF35_04415

Subsystem: Fatty acid biosynthesis